Model Exported from COBRA Toolbox (hongzhonglu/yeast_GEM_multi_omics_analysis): Purine metabolism
Organism: Saccharomyces cerevisiae S288C
54 reactions and 36 genes.

1. adenylate kinase
   AMP + ATP -> 2 ADP  (cytoplasm)
   Genes: FAP7 [YDL166C] or ADK1 [YDR226W]

2. ATP adenylyltransferase
   ADP + ATP + H+ -> P(1),P(4)-bis(5'-adenosyl) tetraphosphate + phosphate  (cytoplasm)
   Genes: APA2 [YDR530C]

3. nucleoside diphosphate kinase
   ATP + GDP -> ADP + GTP  (cytoplasm)
   Genes: YNK1 [YKL067W]

4. nucleoside triphosphatase
   GTP + H2O -> GDP + H+ + phosphate  (cytoplasm)
   Genes: FUN12 [YAL035W] or DNM1 [YLL001W] or YND1 [YER005W]

5. nucleoside-diphosphatase (GDP), Golgi
   GDP + H2O -> GMP + H+ + phosphate  (cytoplasm)
   Genes: GDA1 [YEL042W]

6. phosphoribosylpyrophosphate amidotransferase
   H2O + L-glutamine + PRPP -> 5-phosphoribosylamine + diphosphate + L-glutamate  (cytoplasm)
   Genes: ADE4 [YMR300C]

7. phosphoribosylglycinamidine synthetase
   5-phosphoribosylamine + ATP + L-glycine -> 5-phospho-ribosyl-glycineamide + ADP + H+ + phosphate  (cytoplasm)
   Genes: ADE57 [YGL234W]

8. glycinamide ribotide transformylase
   10-formyl-THF + 5-phospho-ribosyl-glycineamide -> 5'-phosphoribosyl-N-formylglycineamide + H+ + THF  (cytoplasm)
   Genes: ADE8 [YDR408C]

9. 5'-phosphoribosylformyl glycinamidine synthetase
   5'-phosphoribosyl-N-formylglycineamide + ATP + H2O + L-glutamine -> 5'-phosphoribosyl-N-formylglycineamidine + ADP + H+ + L-glutamate + phosphate  (cytoplasm)
   Genes: ADE6 [YGR061C]

10. phopshoribosylaminoimidazole synthetase
   5'-phosphoribosyl-N-formylglycineamidine + ATP -> 5'-phosphoribosyl-5-aminoimidazole + ADP + H+ + phosphate  (cytoplasm)
   Genes: ADE57 [YGL234W]
   Note: MetaNetX ID curated (PR #220) | alternative MetaNetX ID MNXR108734 (PR #220) | model.S(601,678) curated (PR #222)

11. phosphoribosylaminoimidazole-carboxylase
   5'-phosphoribosyl-5-aminoimidazole + CO2 -> H+ + phosphoribosyl-carboxy-aminoimidazole  (cytoplasm)
   Genes: ADE2 [YOR128C]
   Note: alternative MetaNetX ID MNXR136160 (PR #220) | KEGG ID curated (PR #220) | alternative KEGG ID "R07404, R7405" (PR #220) | model.S(288,700) curated (PR #222) | model.S(324,700) curated (PR #222) | model.S(610,700) curated (PR #222) | model.S(1035,700) curated (PR #222)

12. phosphoribosyl amino imidazolesuccinocarbozamide synthetase
   ATP + L-aspartate + phosphoribosyl-carboxy-aminoimidazole -> 5'-phosphoribosyl-4-(N-succinocarboxamide)-5-aminoimidazole + ADP + 2 H+ + phosphate  (cytoplasm)
   Genes: ADE1 [YAR015W]
   Note: model.S(601,697) curated (PR #222)

13. adenylosuccinate lyase (AICAR)
   5'-phosphoribosyl-4-(N-succinocarboxamide)-5-aminoimidazole -> AICAR + fumarate  (cytoplasm)
   Genes: ADE13 [YLR359W]

14. phosphoribosylaminoimidazolecarboxamide formyltransferase
   10-formyl-THF + AICAR <-> phosphoribosyl-formamido-carboxamide + THF  (cytoplasm)
   Genes: ADE16 [YLR028C] or ADE17 [YMR120C]

15. inosine monophosphate cyclohydrolase
   phosphoribosyl-formamido-carboxamide <-> H2O + IMP  (cytoplasm)
   Genes: ADE16 [YLR028C] or ADE17 [YMR120C]

16. 5'-nucleotidase (IMP)
   H2O + IMP -> inosine + phosphate  (cytoplasm)
   Genes: ISN1 [YOR155C]

17. insosine kinase
   ATP + inosine -> ADP + H+ + IMP  (cytoplasm)

18. adenylosuccinate synthase
   GTP + IMP + L-aspartate -> adenylo-succinate + GDP + 2 H+ + phosphate  (cytoplasm)
   Genes: ADE12 [YNL220W]

19. adenylosuccinate lyase
   adenylo-succinate <-> AMP + fumarate  (cytoplasm)
   Genes: ADE13 [YLR359W]

20. IMP dehydrogenase
   H2O + IMP + NAD -> H+ + NADH + xanthosine-5-phosphate  (cytoplasm)
   Genes: IMD2 [YHR216W] or IMD3 [YLR432W] or IMD4 [YML056C]

21. GMP synthase
   ATP + H2O + L-glutamine + xanthosine-5-phosphate -> AMP + diphosphate + GMP + 2 H+ + L-glutamate  (cytoplasm)
   Genes: GUA1 [YMR217W]

22. guanylate kinase
   ATP + GMP -> ADP + GDP  (cytoplasm)
   Genes: GUK1 [YDR454C]

23. 5'-nucleotidase (XMP)
   H2O + xanthosine-5-phosphate -> phosphate + xanthosine  (cytoplasm)

24. ribonucleoside-triphosphate reductase (ATP)
   ATP + H+ + TRX1 -> dATP + H2O + TRX1 disulphide  (cytoplasm)
   Genes: TRX2 [YGR209C]
   Note: alternative MetaNetX ID MNXR137376 (PR #220) | model.S(601,741) curated (PR #222)

25. dATP deamination
   dATP + H+ + H2O -> ammonium + dITP  (cytoplasm)

26. nucleoside diphosphate kinase
   ATP + dIDP <-> ADP + dITP  (cytoplasm)
   Genes: YNK1 [YKL067W]

27. Endopolyphosphatase (EC 3.6.1.10) (Deoxyadenosine triphosphate phosphohydrolase) (dATP phosphohydrolase) (EC 3.6.1.-) (Exopolyphosphatase) (EC 3.6.1.11) (Phosphate metabolism protein 5)
   dATP + H2O -> dADP + H+ + phosphate  (cytoplasm)
   Genes: PPN1 [YDR452W]
   Note: added after new annotation (PR #142)

28. nucleoside diphosphate kinase
   ATP + dADP -> ADP + dATP  (cytoplasm)
   Genes: YNK1 [YKL067W]

29. dADP deamination
   dADP + H+ + H2O -> ammonium + dIDP  (cytoplasm)

30. deoxyadenylate kinase
   ATP + dAMP <-> ADP + dADP  (cytoplasm)
   Genes: FAP7 [YDL166C]

31. ribonucleoside-triphosphate reductase (GTP)
   GTP + H+ + TRX1 -> dGTP + H2O + TRX1 disulphide  (cytoplasm)
   Genes: TRX2 [YGR209C]
   Note: alternative MetaNetX ID MNXR137377 (PR #220) | model.S(601,743) curated (PR #222)

32. nucleoside-triphosphatase (dGTP)
   dGTP + H2O -> dGDP + H+ + phosphate  (cytoplasm)

33. deoxyguanylate kinase (dGMP:ATP)
   ATP + dGMP <-> ADP + dGDP  (cytoplasm)
   Genes: GUK1 [YDR454C]

34. nucleoside diphosphate kinase
   ATP + dGDP -> ADP + dGTP  (cytoplasm)
   Genes: YNK1 [YKL067W]

35. nucleoside-diphosphatase (dGDP)
   dGDP + H2O -> dGMP + H+ + phosphate  (cytoplasm)

36. ribonucleotide reductase
   ADP + H+ + TRX1 -> dADP + H2O + TRX1 disulphide  (cytoplasm)
   Genes: RNR1 [YER070W] or RNR4 [YGR180C] or RNR3 [YIL066C] or RNR2 [YJL026W]
   Note: alternative MetaNetX ID MNXR137337 (PR #220) | model.S(601,745) curated (PR #222)

37. ribonucleotide reductase
   ADP + H+ + TRX1 -> dADP + H2O + TRX1 disulphide  (cytoplasm)
   Genes: RNR1 [YER070W] or RNR4 [YGR180C] or RNR3 [YIL066C] or RNR2 [YJL026W]
   Note: alternative MetaNetX ID MNXR137337 (PR #220) | model.S(607,746) curated (PR #222)

38. ribonucleotide reductase
   GDP + H+ + TRX1 -> dGDP + H2O + TRX1 disulphide  (cytoplasm)
   Genes: RNR1 [YER070W] or RNR4 [YGR180C] or RNR3 [YIL066C] or RNR2 [YJL026W]
   Note: alternative MetaNetX ID MNXR137338 (PR #220) | model.S(601,749) curated (PR #222)

39. ribonucleotide reductase
   GDP + H+ + TRX1 -> dGDP + H2O + TRX1 disulphide  (cytoplasm)
   Genes: RNR1 [YER070W] or RNR4 [YGR180C] or RNR3 [YIL066C] or RNR2 [YJL026W]
   Note: alternative MetaNetX ID MNXR137338 (PR #220) | model.S(607,750) curated (PR #222)

40. xanthine phosphoribosyltransferase
   9H-xanthine + PRPP -> diphosphate + xanthosine-5-phosphate  (cytoplasm)
   Genes: XPT1 [YJR133W]

41. 5'-nucleotidase (AMP)
   AMP + H2O -> adenosine + phosphate  (cytoplasm)

42. adenosine kinase
   adenosine + ATP -> ADP + AMP + H+  (cytoplasm)
   Genes: ADO1 [YJR105W]

43. adenosine phosphorylase
   adenosine + phosphate <-> adenine + alpha-D-ribose 1-phosphate(2-)  (cytoplasm)
   Genes: PNP1 [YLR209C]
   Note: New rxns from databases curation (PR #304)

44. adenine phosphoribosyltransferase
   adenine + PRPP -> AMP + diphosphate  (cytoplasm)
   Genes: APT2 [YDR441C] or APT1 [YML022W]

45. ATP deamination
   ATP + H+ + H2O -> ammonium + ITP  (cytoplasm)

46. ADP deamination
   ADP + H+ + H2O -> ammonium + IDP  (cytoplasm)

47. nucleoside diphosphate kinase
   ATP + IDP -> ADP + ITP  (cytoplasm)
   Genes: YNK1 [YKL067W]

48. Polyphosphate phosphohydrolase
   H2O + polyphosphate <-> H+ + 2 phosphate  (cytoplasm)
   Genes: PPX1 [YHR201C] or PPN1 [YDR452W]
   Note: added after new annotation (PR #142)

49. alkaline phosphatase
   H2O + guanosine 2'-monophosphate -> guanosine + phosphate  (cytoplasm)

50. guanosine kinase
   ATP + guanosine -> ADP + GMP + H+  (cytoplasm)

51. Guanosine 3'-phosphate phosphohydrolase
   H2O + 3'-GMP -> guanosine + phosphate  (cytoplasm)

52. adenosine 3'-phosphate phosphohydrolase
   H2O + 3'-AMP -> adenosine + phosphate  (cytoplasm)

53. Triphosphate phosphohydrolase
   H2O + triphosphate -> diphosphate + phosphate  (cytoplasm)
   Genes: PPX1 [YHR201C] or PPN1 [YDR452W]

54. alkaline phosphatase
   adenosine 2'-phosphate + H2O -> adenosine + phosphate  (cytoplasm)

Genes: ISN1, ADE6, APT2, APT1, ADO1, FAP7, ADK1, ADE13, ADE12, APA2, GUK1, ADE8, GUA1, IMD2, IMD3, IMD4, ADE16, ADE17, YNK1, FUN12, DNM1, YND1, GDA1, ADE57, ADE1, ADE2, ADE4, TRX2, RNR1, RNR4, RNR3, RNR2, XPT1, PPX1, PPN1, PNP1